One subsystem of AGORA2 Salmonella enterica subsp enterica serovar Montevideo str ATCC BAA710, a genome-scale metabolic model of Salmonella enterica subsp enterica serovar Montevideo str ATCC BAA710, version 2.01: 12 reactions and 12 genes.

1. 3-methyl-2-oxobutanoate hydroxymethyltransferase, EC 2.1.2.11
   3-methyl-2-oxobutanoate + H2O + 5,10-Methylenetetrahydrofolate -> 2-Dehydropantoate + 5,6,7,8-Tetrahydrofolate  (cytosol)
   Genes: 749953.3.3526.peg

2. 2-dehydropantoate 2-reductase, EC 1.1.1.169
   2-Dehydropantoate + H+ + NADPH -> NADP+ + (R)-Pantoate  (cytosol)
   Genes: 749953.3.1116.peg or 749953.3.3094.peg

3. pantothenate synthase, EC 6.3.2.1
   beta-alanine + ATP + (R)-Pantoate -> AMP + H+ + (R)-Pantothenate + Diphosphate  (cytosol)
   Genes: 749953.3.3525.peg

4. Pantothenate Kinase, EC 2.7.1.33
   ATP + (R)-Pantothenate -> D-4-Phosphopantothenate + ADP + H+  (cytosol)
   Genes: 749953.3.1488_7.peg or 749953.3.2517_7.peg

5. Phosphopantothenate-Cysteine Ligase, EC 6.3.2.-, 6.3.2.5
   D-4-Phosphopantothenate + ATP + L-cysteine -> N-((R)-4-Phosphopantothenoyl)-L-cysteine + AMP + H+ + Diphosphate  (cytosol)
   Genes: SEEM710_RS33370

6. Phosphopantothenoylcysteine Decarboxylase, EC 4.1.1.36
   N-((R)-4-Phosphopantothenoyl)-L-cysteine + H+ -> CO2 + Pantetheine 4-phosphate  (cytosol)
   Genes: 749953.3.2137.peg

7. Phosphopantetheine Adenylyltransferase (Ec 2.7.7.3)
   ATP + H+ + Pantetheine 4-phosphate -> Dephospho-CoA + Diphosphate  (cytosol)
   Genes: 749953.3.2132_15.peg

8. Dephospho Coenzyme A Kinase, EC 2.7.1.24
   ATP + Dephospho-CoA -> ADP + CoA + H+  (cytosol)
   Genes: 749953.3.3481_12.peg

9. ATP:Pantothenate 4-Phosphotransferase, EC 2.7.1.33
   ATP + pantetheine <-> ADP + H+ + Pantetheine 4-phosphate  (cytosol)
   Genes: 749953.3.1488_7.peg or 749953.3.2517_7.peg

10. (R)-4-Phosphopantothenate:L-Cysteine Ligase Ec:6.3.2.5
   D-4-Phosphopantothenate + CTP + L-cysteine -> N-((R)-4-Phosphopantothenoyl)-L-cysteine + CMP + H+ + Diphosphate  (cytosol)
   Genes: 749953.3.2137.peg

11. acyl-carrier protein synthase, EC 2.7.8.7
   apoprotein + CoA -> acyl carrier protein + H+ + adenosine 3,5-bismonophosphate(4-)  (cytosol)
   Genes: SEEM710_RS28470

12. [acyl-carrier-protein] phosphodiesterase, EC 3.1.4.14
   acyl carrier protein + H2O -> apoprotein + H+ + Pantetheine 4-phosphate  (cytosol)
   Genes: SEEM710_RS37710

Subsystem: CoA synthesis